A KEGG organism pathway
Organism: Yersinia pestis Harbin35 (Prokaryotes > Bacteria > Enterobacteria > Yersinia)
Projected from a reference pathway through KEGG orthologs, so not all of it need apply to this organism.

Reaction sequence 1 (genes listed for only part of it)
1) Sulfur-carrier protein => Adenylyl-[sulfur-carrier protein]. Sulfur-carrier protein + ATP <=> Adenylyl-[sulfur-carrier protein] + Diphosphate (R07459, EC 2.7.7.73). Catalysed by sulfur carrier protein ThiS adenylyltransferase: CH55_3286.
2) Adenylyl-[sulfur-carrier protein] => Thiocarboxy-[sulfur-carrier protein]. [Enzyme]-S-sulfanylcysteine + Adenylyl-[sulfur-carrier protein] + Reduced acceptor <=> AMP + Thiocarboxy-[sulfur-carrier protein] + [Enzyme]-cysteine + Acceptor (R07461, EC 2.8.1.4). Catalysed by tRNA uracil 4-sulfurtransferase: thiI (CH55_1751).
3) New starting compound: L-Tyrosine => Iminoglycine. L-Tyrosine + S-Adenosyl-L-methionine + Reduced acceptor <=> Iminoglycine + 4-Cresol + 5'-Deoxyadenosine + L-Methionine + Acceptor (R10246, EC 4.1.99.19). Catalysed by 2-iminoacetate synthase: thiH (CH55_3283).
4) 1-Deoxy-D-xylulose 5-phosphate + Iminoglycine + Thiocarboxy-[sulfur-carrier protein] => 2-[(2R,5Z)-2-Carboxy-4-methylthiazol-5(2H)-ylidene]ethyl phosphate. 1-Deoxy-D-xylulose 5-phosphate + Iminoglycine + Thiocarboxy-[sulfur-carrier protein] <=> 2-[(2R,5Z)-2-Carboxy-4-methylthiazol-5(2H)-ylidene]ethyl phosphate + Sulfur-carrier protein + 2 H2O (R10247, EC 2.8.1.10). Catalysed by thiazole synthase: CH55_3284.
5) 2-[(2R,5Z)-2-Carboxy-4-methylthiazol-5(2H)-ylidene]ethyl phosphate => 2-(2-Carboxy-4-methylthiazol-5-yl)ethyl phosphate. Reaction R09977. No gene is listed for this step.
6) New starting compound: Aminoimidazole ribotide => 4-Amino-2-methyl-5-(phosphooxymethyl)pyrimidine. Aminoimidazole ribotide + S-Adenosyl-L-methionine <=> 4-Amino-2-methyl-5-(phosphooxymethyl)pyrimidine + 5'-Deoxyadenosine + L-Methionine + Formate + CO (R03472, EC 4.1.99.17). Catalysed by phosphomethylpyrimidine synthase: thiC (CH55_3288).
7) 4-Amino-2-methyl-5-(phosphooxymethyl)pyrimidine => 4-Amino-5-hydroxymethyl-2-methylpyrimidine diphosphate. ATP + 4-Amino-2-methyl-5-(phosphooxymethyl)pyrimidine <=> ADP + 4-Amino-5-hydroxymethyl-2-methylpyrimidine diphosphate (R04509, EC 2.7.4.7). Catalysed by hydroxymethylpyrimidine/phosphomethylpyrimidine kinase: thiD (CH55_3959).
8) 4-Amino-5-hydroxymethyl-2-methylpyrimidine diphosphate + 2-(2-Carboxy-4-methylthiazol-5-yl)ethyl phosphate => Thiamin monophosphate. 4-Amino-5-hydroxymethyl-2-methylpyrimidine diphosphate + 2-(2-Carboxy-4-methylthiazol-5-yl)ethyl phosphate <=> Thiamin monophosphate + Diphosphate + CO2 (R10712, EC 2.5.1.3). Catalysed by thiamine-phosphate pyrophosphorylase: thiE (CH55_3287).
9) Thiamin monophosphate => Thiamin diphosphate. ATP + Thiamin monophosphate <=> ADP + Thiamin diphosphate (R00617, EC 2.7.4.16). Catalysed by thiamine-monophosphate kinase: thiL (CH55_1757).

Reaction sequence 2 (genes listed for only part of it)
1) 5-(2-Hydroxyethyl)-4-methylthiazole => 4-Methyl-5-(2-phosphooxyethyl)thiazole. Reaction R04448. No gene is listed for this step.
2) New starting compound: 4-Amino-5-hydroxymethyl-2-methylpyrimidine => 4-Amino-2-methyl-5-(phosphooxymethyl)pyrimidine. ATP + 4-Amino-5-hydroxymethyl-2-methylpyrimidine <=> ADP + 4-Amino-2-methyl-5-(phosphooxymethyl)pyrimidine (R03471, EC 2.7.1.49). Catalysed by hydroxymethylpyrimidine/phosphomethylpyrimidine kinase: thiD.
3) 4-Amino-2-methyl-5-(phosphooxymethyl)pyrimidine => 4-Amino-5-hydroxymethyl-2-methylpyrimidine diphosphate. Reaction R04509 (thiD), as in step 7 of reaction sequence 1.
4) 4-Amino-5-hydroxymethyl-2-methylpyrimidine diphosphate + 4-Methyl-5-(2-phosphooxyethyl)thiazole => Thiamin monophosphate. 4-Amino-5-hydroxymethyl-2-methylpyrimidine diphosphate + 4-Methyl-5-(2-phosphooxyethyl)thiazole <=> Diphosphate + Thiamin monophosphate (R03223, EC 2.5.1.3). Catalysed by thiamine-phosphate pyrophosphorylase: thiE.

Further reactions
Thiamin monophosphate => Thiamine. Thiamin monophosphate + H2O <=> Thiamine + Orthophosphate (R02135, EC 3.1.3.1, 3.1.3.100). Catalysed by alkaline phosphatase: CH55_378; ribosome biogenesis GTPase / thiamine phosphate phosphatase: rsgA (CH55_3401).
Thiamin diphosphate => Thiamin monophosphate. Thiamin diphosphate + H2O <=> Thiamin monophosphate + Orthophosphate (R00615, EC 3.6.1.-). Catalysed by ribosome biogenesis GTPase / thiamine phosphate phosphatase: rsgA.
Thiamin diphosphate => Thiamin triphosphate. Thiamin diphosphate + ADP <=> Thiamin triphosphate + AMP (R11319, EC 2.7.4.3). Catalysed by adenylate kinase: adk (CH55_1697).
Thiamine => Thiamin monophosphate. ATP + Thiamine <=> ADP + Thiamin monophosphate (R02134, EC 2.7.1.89). Catalysed by thiamine kinase: thiK (CH55_191).
D-Glyceraldehyde 3-phosphate + Pyruvate => 1-Deoxy-D-xylulose 5-phosphate. Pyruvate + D-Glyceraldehyde 3-phosphate <=> 1-Deoxy-D-xylulose 5-phosphate + CO2 (R05636, EC 2.2.1.7). Catalysed by 1-deoxy-D-xylulose-5-phosphate synthase: dxs (CH55_1754).
[Enzyme]-cysteine + L-Cysteine => [Enzyme]-S-sulfanylcysteine. [Enzyme]-cysteine + L-Cysteine <=> [Enzyme]-S-sulfanylcysteine + L-Alanine (R07460, EC 2.8.1.7). Catalysed by cysteine desulfurase: iscS (CH55_1413), CH55_597.

This pathway is Thiamine metabolism - Yersinia pestis Harbin35.
KEGG pathway ypj00730
Class: Metabolism > Metabolism of cofactors and vitamins

Modules complete in this genome
Thiamine biosynthesis, prokaryotes, AIR (+ DXP/tyrosine) => TMP/TPP (M00127)
